Pathway: Fatty acid metabolism - Wolbachia endosymbiont of Chrysomya megacephala
KEGG pathway wem01212
Organism: Wolbachia endosymbiont of Chrysomya megacephala (Prokaryotes > Bacteria > Alphaproteobacteria > Wolbachia)
The steps and any description are KEGG's general ones. This genome's genes are matched to them by orthology.
Class: Pathway map

[Fatty acid biosynthesis, elongation (module M00083, complete in this genome)]
Step 1: Acetyl-[acyl-carrier protein] + Malonyl-[acyl-carrier protein] => Acetoacetyl-[acp]. Acetyl-[acyl-carrier protein] + Malonyl-[acyl-carrier protein] <=> Acetoacetyl-[acp] + CO2 + Acyl-carrier protein (R04355, EC 2.3.1.179). Catalysed by 3-oxoacyl-[acyl-carrier-protein] synthase II: CAI20_01190.
Step 2: Acetoacetyl-[acp] => (3R)-3-Hydroxybutanoyl-[acyl-carrier protein]. (3R)-3-Hydroxybutanoyl-[acyl-carrier protein] + NADP+ <=> Acetoacetyl-[acp] + NADPH + H+ (R04533, EC 1.1.1.100). Catalysed by 3-oxoacyl-[acyl-carrier protein] reductase: CAI20_03485.
Step 3: (3R)-3-Hydroxybutanoyl-[acyl-carrier protein] => But-2-enoyl-[acyl-carrier protein]. (3R)-3-Hydroxybutanoyl-[acyl-carrier protein] <=> But-2-enoyl-[acyl-carrier protein] + H2O (R04428, EC 4.2.1.59). Catalysed by 3-hydroxyacyl-[acyl-carrier-protein] dehydratase: CAI20_02635.
Step 4: But-2-enoyl-[acyl-carrier protein] => Butyryl-[acp]. Butyryl-[acp] + NAD+ <=> But-2-enoyl-[acyl-carrier protein] + NADH + H+ (R04429, EC 1.3.1.9). Catalysed by enoyl-[acyl-carrier protein] reductase I: CAI20_05750; enoyl-[acyl-carrier protein] reductase II: CAI20_00525. Alternatively: Butyryl-[acp] + NADP+ <=> But-2-enoyl-[acyl-carrier protein] + NADPH + H+ (R04430, EC 1.3.1.10). Catalysed by enoyl-[acyl-carrier protein] reductase I: CAI20_05750.
Step 5: Butyryl-[acp] + Malonyl-[acyl-carrier protein] => 3-Oxohexanoyl-[acp]. Butyryl-[acp] + Malonyl-[acyl-carrier protein] <=> 3-Oxohexanoyl-[acp] + CO2 + Acyl-carrier protein (R04952, EC 2.3.1.179). Catalysed by 3-oxoacyl-[acyl-carrier-protein] synthase II: CAI20_01190.
Step 6: 3-Oxohexanoyl-[acp] => (3R)-3-Hydroxyhexanoyl-[acyl-carrier protein]. (3R)-3-Hydroxyhexanoyl-[acyl-carrier protein] + NADP+ <=> 3-Oxohexanoyl-[acp] + NADPH + H+ (R04953, EC 1.1.1.100). Catalysed by 3-oxoacyl-[acyl-carrier protein] reductase: CAI20_03485.
Step 7: (3R)-3-Hydroxyhexanoyl-[acyl-carrier protein] => trans-Hex-2-enoyl-[acp]. (3R)-3-Hydroxyhexanoyl-[acyl-carrier protein] <=> trans-Hex-2-enoyl-[acp] + H2O (R04954, EC 4.2.1.59). Catalysed by 3-hydroxyacyl-[acyl-carrier-protein] dehydratase: CAI20_02635.
Step 8: trans-Hex-2-enoyl-[acp] => Hexanoyl-[acp]. Hexanoyl-[acp] + NAD+ <=> trans-Hex-2-enoyl-[acp] + NADH + H+ (R04955, EC 1.3.1.9). Catalysed by enoyl-[acyl-carrier protein] reductase I: CAI20_05750; enoyl-[acyl-carrier protein] reductase II: CAI20_00525. Alternatively: Hexanoyl-[acp] + NADP+ <=> trans-Hex-2-enoyl-[acp] + NADPH + H+ (R04956, EC 1.3.1.10). Catalysed by enoyl-[acyl-carrier protein] reductase I: CAI20_05750.
Step 9: Hexanoyl-[acp] + Malonyl-[acyl-carrier protein] => 3-Oxooctanoyl-[acp]. Hexanoyl-[acp] + Malonyl-[acyl-carrier protein] <=> 3-Oxooctanoyl-[acp] + CO2 + Acyl-carrier protein (R04957, EC 2.3.1.179). Catalysed by 3-oxoacyl-[acyl-carrier-protein] synthase II: CAI20_01190.
Step 10: 3-Oxooctanoyl-[acp] => (3R)-3-Hydroxyoctanoyl-[acyl-carrier protein]. (3R)-3-Hydroxyoctanoyl-[acyl-carrier protein] + NADP+ <=> 3-Oxooctanoyl-[acp] + NADPH + H+ (R04536, EC 1.1.1.100). Catalysed by 3-oxoacyl-[acyl-carrier protein] reductase: CAI20_03485.
Step 11: (3R)-3-Hydroxyoctanoyl-[acyl-carrier protein] => trans-Oct-2-enoyl-[acp]. (3R)-3-Hydroxyoctanoyl-[acyl-carrier protein] <=> trans-Oct-2-enoyl-[acp] + H2O (R04537, EC 4.2.1.59). Catalysed by 3-hydroxyacyl-[acyl-carrier-protein] dehydratase: CAI20_02635.
Step 12: trans-Oct-2-enoyl-[acp] => Octanoyl-[acp]. Octanoyl-[acp] + NAD+ <=> trans-Oct-2-enoyl-[acp] + NADH + H+ (R04958, EC 1.3.1.9). Catalysed by enoyl-[acyl-carrier protein] reductase I: CAI20_05750; enoyl-[acyl-carrier protein] reductase II: CAI20_00525. Alternatively: Octanoyl-[acp] + NADP+ <=> trans-Oct-2-enoyl-[acp] + NADPH + H+ (R04959, EC 1.3.1.10). Catalysed by enoyl-[acyl-carrier protein] reductase I: CAI20_05750.
Step 13: Octanoyl-[acp] + Malonyl-[acyl-carrier protein] => 3-Oxodecanoyl-[acp]. Octanoyl-[acp] + Malonyl-[acyl-carrier protein] <=> 3-Oxodecanoyl-[acp] + CO2 + Acyl-carrier protein (R04960, EC 2.3.1.179). Catalysed by 3-oxoacyl-[acyl-carrier-protein] synthase II: CAI20_01190.
Step 14: 3-Oxodecanoyl-[acp] => (3R)-3-Hydroxydecanoyl-[acyl-carrier protein]. (3R)-3-Hydroxydecanoyl-[acyl-carrier protein] + NADP+ <=> 3-Oxodecanoyl-[acp] + NADPH (R04534, EC 1.1.1.100). Catalysed by 3-oxoacyl-[acyl-carrier protein] reductase: CAI20_03485.
Step 15: (3R)-3-Hydroxydecanoyl-[acyl-carrier protein] => trans-Dec-2-enoyl-[acp]. (3R)-3-Hydroxydecanoyl-[acyl-carrier protein] <=> trans-Dec-2-enoyl-[acp] + H2O (R04535, EC 4.2.1.59). Catalysed by 3-hydroxyacyl-[acyl-carrier-protein] dehydratase: CAI20_02635.
Step 16: trans-Dec-2-enoyl-[acp] => Decanoyl-[acp]. Decanoyl-[acp] + NAD+ <=> trans-Dec-2-enoyl-[acp] + NADH + H+ (R04961, EC 1.3.1.9). Catalysed by enoyl-[acyl-carrier protein] reductase I: CAI20_05750; enoyl-[acyl-carrier protein] reductase II: CAI20_00525. Alternatively: Decanoyl-[acp] + NADP+ <=> trans-Dec-2-enoyl-[acp] + NADPH + H+ (R04962, EC 1.3.1.10). Catalysed by enoyl-[acyl-carrier protein] reductase I: CAI20_05750.
Step 17: Decanoyl-[acp] + Malonyl-[acyl-carrier protein] => 3-Oxododecanoyl-[acp]. Decanoyl-[acp] + Malonyl-[acyl-carrier protein] <=> 3-Oxododecanoyl-[acp] + CO2 + Acyl-carrier protein (R04963, EC 2.3.1.179). Catalysed by 3-oxoacyl-[acyl-carrier-protein] synthase II: CAI20_01190.
Step 18: 3-Oxododecanoyl-[acp] => (3R)-3-Hydroxydodecanoyl-[acyl-carrier protein]. (3R)-3-Hydroxydodecanoyl-[acyl-carrier protein] + NADP+ <=> 3-Oxododecanoyl-[acp] + NADPH + H+ (R04964, EC 1.1.1.100). Catalysed by 3-oxoacyl-[acyl-carrier protein] reductase: CAI20_03485.
Step 19: (3R)-3-Hydroxydodecanoyl-[acyl-carrier protein] => trans-Dodec-2-enoyl-[acp]. (3R)-3-Hydroxydodecanoyl-[acyl-carrier protein] <=> trans-Dodec-2-enoyl-[acp] + H2O (R04965, EC 4.2.1.59). Catalysed by 3-hydroxyacyl-[acyl-carrier-protein] dehydratase: CAI20_02635.
Step 20: trans-Dodec-2-enoyl-[acp] => Dodecanoyl-[acyl-carrier protein]. Dodecanoyl-[acyl-carrier protein] + NAD+ <=> trans-Dodec-2-enoyl-[acp] + NADH + H+ (R04724, EC 1.3.1.9). Catalysed by enoyl-[acyl-carrier protein] reductase I: CAI20_05750; enoyl-[acyl-carrier protein] reductase II: CAI20_00525. Alternatively: Dodecanoyl-[acyl-carrier protein] + NADP+ <=> trans-Dodec-2-enoyl-[acp] + NADPH + H+ (R04725, EC 1.3.1.10). Catalysed by enoyl-[acyl-carrier protein] reductase I: CAI20_05750.
Step 21: Dodecanoyl-[acyl-carrier protein] + Malonyl-[acyl-carrier protein] => 3-Oxotetradecanoyl-[acp]. Dodecanoyl-[acyl-carrier protein] + Malonyl-[acyl-carrier protein] <=> 3-Oxotetradecanoyl-[acp] + CO2 + Acyl-carrier protein (R04726, EC 2.3.1.179). Catalysed by 3-oxoacyl-[acyl-carrier-protein] synthase II: CAI20_01190.
Step 22: 3-Oxotetradecanoyl-[acp] => (3R)-3-Hydroxytetradecanoyl-[acyl-carrier protein]. (3R)-3-Hydroxytetradecanoyl-[acyl-carrier protein] + NADP+ <=> 3-Oxotetradecanoyl-[acp] + NADPH + H+ (R04566, EC 1.1.1.100). Catalysed by 3-oxoacyl-[acyl-carrier protein] reductase: CAI20_03485.
Step 23: (3R)-3-Hydroxytetradecanoyl-[acyl-carrier protein] => trans-Tetradec-2-enoyl-[acp]. (3R)-3-Hydroxytetradecanoyl-[acyl-carrier protein] <=> trans-Tetradec-2-enoyl-[acp] + H2O (R04568, EC 4.2.1.59). Catalysed by 3-hydroxyacyl-[acyl-carrier-protein] dehydratase: CAI20_02635.
Step 24: trans-Tetradec-2-enoyl-[acp] => Tetradecanoyl-[acp]. Tetradecanoyl-[acp] + NAD+ <=> trans-Tetradec-2-enoyl-[acp] + NADH + H+ (R04966, EC 1.3.1.9). Catalysed by enoyl-[acyl-carrier protein] reductase I: CAI20_05750; enoyl-[acyl-carrier protein] reductase II: CAI20_00525. Alternatively: Tetradecanoyl-[acp] + NADP+ <=> trans-Tetradec-2-enoyl-[acp] + NADPH + H+ (R04967, EC 1.3.1.10). Catalysed by enoyl-[acyl-carrier protein] reductase I: CAI20_05750.
Step 25: Tetradecanoyl-[acp] + Malonyl-[acyl-carrier protein] => 3-Oxohexadecanoyl-[acp]. Tetradecanoyl-[acp] + Malonyl-[acyl-carrier protein] <=> 3-Oxohexadecanoyl-[acp] + CO2 + Acyl-carrier protein (R04968, EC 2.3.1.179). Catalysed by 3-oxoacyl-[acyl-carrier-protein] synthase II: CAI20_01190.
Step 26: 3-Oxohexadecanoyl-[acp] => (3R)-3-Hydroxypalmitoyl-[acyl-carrier protein]. (3R)-3-Hydroxypalmitoyl-[acyl-carrier protein] + NADP+ <=> 3-Oxohexadecanoyl-[acp] + NADPH + H+ (R04543, EC 1.1.1.100). Catalysed by 3-oxoacyl-[acyl-carrier protein] reductase: CAI20_03485.
Step 27: (3R)-3-Hydroxypalmitoyl-[acyl-carrier protein] => trans-Hexadec-2-enoyl-[acp]. (3R)-3-Hydroxypalmitoyl-[acyl-carrier protein] <=> trans-Hexadec-2-enoyl-[acp] + H2O (R04544, EC 4.2.1.59). Catalysed by 3-hydroxyacyl-[acyl-carrier-protein] dehydratase: CAI20_02635.
Step 28: trans-Hexadec-2-enoyl-[acp] => Hexadecanoyl-[acp]. Hexadecanoyl-[acp] + NAD+ <=> trans-Hexadec-2-enoyl-[acp] + NADH + H+ (R04969, EC 1.3.1.9). Catalysed by enoyl-[acyl-carrier protein] reductase I: CAI20_05750; enoyl-[acyl-carrier protein] reductase II: CAI20_00525. Alternatively: Hexadecanoyl-[acp] + NADP+ <=> trans-Hexadec-2-enoyl-[acp] + NADPH + H+ (R04970, EC 1.3.1.10). Catalysed by enoyl-[acyl-carrier protein] reductase I: CAI20_05750.

[Fatty acid biosynthesis, initiation (module M00082, partly present)]
Step 1: Acetyl-CoA => Malonyl-CoA. Reaction R00742. No gene is listed for this step.
Step 2: Malonyl-CoA => Malonyl-[acyl-carrier protein]. Malonyl-CoA + Acyl-carrier protein <=> CoA + Malonyl-[acyl-carrier protein] (R01626, EC 2.3.1.39). Catalysed by [acyl-carrier-protein] S-malonyltransferase: CAI20_00735.
Step 3: From the substrate of step 1: Acetyl-CoA => Acetyl-[acyl-carrier protein]. Reaction R01624. No gene is listed for this step.
Step 4: Acetyl-[acyl-carrier protein] + Malonyl-[acyl-carrier protein] => Acetoacetyl-[acp]. Reaction R04355 (CAI20_01190), as in step 1 of module M00083.
- Alternative to steps 3-4: Acetyl-CoA + Malonyl-[acyl-carrier protein] => Acetoacetyl-[acp]. Acetyl-CoA + Malonyl-[acyl-carrier protein] <=> Acetoacetyl-[acp] + CoA + CO2 (R10707, EC 2.3.1.180). Catalysed by 3-oxoacyl-[acyl-carrier-protein] synthase III: CAI20_02595.

[Further reactions]
- Hexadecanoyl-[acp] => 3-Oxostearoyl-[acp]. Hexadecanoyl-[acp] + Malonyl-[acyl-carrier protein] <=> 3-Oxostearoyl-[acp] + Acyl-carrier protein + CO2 (R07762, EC 2.3.1.179). Catalysed by 3-oxoacyl-[acyl-carrier-protein] synthase II: CAI20_01190.
- 3-Oxostearoyl-[acp] => (3R)-3-Hydroxyoctadecanoyl-[acyl-carrier protein]. 3-Oxostearoyl-[acp] + NADPH + H+ <=> (3R)-3-Hydroxyoctadecanoyl-[acyl-carrier protein] + NADP+ (R07763, EC 1.1.1.100). Catalysed by 3-oxoacyl-[acyl-carrier protein] reductase: CAI20_03485.
- (3R)-3-Hydroxyoctadecanoyl-[acyl-carrier protein] => (2E)-Octadecenoyl-[acp]. (3R)-3-Hydroxyoctadecanoyl-[acyl-carrier protein] <=> (2E)-Octadecenoyl-[acp] + H2O (R07764, EC 2.3.1.-, 4.2.1.-). Catalysed by 3-hydroxyacyl-[acyl-carrier-protein] dehydratase: CAI20_02635.
- (2E)-Octadecenoyl-[acp] => Octadecanoyl-[acyl-carrier protein]. (2E)-Octadecenoyl-[acp] + NADH + H+ <=> Octadecanoyl-[acyl-carrier protein] + NAD+ (R07765, EC 1.3.1.9). Catalysed by enoyl-[acyl-carrier protein] reductase I: CAI20_05750; enoyl-[acyl-carrier protein] reductase II: CAI20_00525.

[Modules complete in this genome]
- Fatty acid biosynthesis, elongation (M00083)
